Starch and sucrose metabolism in Streptococcus equinus AG46
Subsystem of EMBL GEMs Streptococcus equinus AG46, a genome-scale metabolic model of Streptococcus equinus AG46. It holds 4 reactions and 4 genes.
The model file names no subsystems; reactions are grouped by the subsystem or pathway that their identifiers have in BiGG, VMH, KEGG or MetaCyc, so a group may be only a fragment of its pathway.

1. Beta-glucosidase (BGLA), EC 3.2.1.74
   H2O + Cellobiose → 2 D-Glucose  (cytosol)
   Genes: WP_045797720.1

2. Beta-glucoside kinase (BGLK)
   ATP + H2O + Cellobiose → ADP + D-Glucose 6-phosphate + D-Glucose + H+  (cytosol)
   Genes: WP_045798514.1

3. Alpha glucosidase (MALT), EC 3.2.1.20
   H2O + Maltose → 2 D-Glucose  (cytosol)
   Genes: WP_045797772.1 or WP_045798253.1

4. Maltose phosphorylase (MPL), EC 2.4.1.8
   Maltose + Phosphate → D-Glucose + Beta D Glucose 1 phosphate  (cytosol)

Genes: WP_045797720.1, WP_045798514.1, WP_045797772.1, WP_045798253.1